One subsystem of Faecimonas_gallistercoris_corn_gapFilled_adapted (ParkinsonLab/Chicken_microbiome), a genome-scale metabolic model of an organism or community that the file does not name: 6 reactions and 1 gene.

reaction | equation | compartment | EC | gene rule | PMID
4-hydroxybenzaldehyde:NAD+ oxidoreductase | H2O + NAD + p-Hydroxybenzaldehyde ⇌ 2 H+ + NADH + 4-Hydroxybenzoate | cytosol | 1.2.1.28 | - | -
Benzaldehyde:NAD+ oxidoreductase | H2O + NAD + Benzaldehyde ⇌ 2 H+ + NADH + Benzoate | cytosol | 1.2.1.28 | k141_318_11083_9659 | -
p-Methylbenzaldehyde:NADP+ oxidoreductase | H2O + NADP + p-Tolualdehyde ⇌ 2 H+ + NADPH + Toluate | cytosol | 1.2.1.28 | - | -
rxn03934 | H2O + NADP + o-Tolualdehyde ⇌ 2 H+ + NADPH + o-Toluate | cytosol | 1.2.1.28 | - | -
rxn03935 | H2O + NADP + m-Tolualdehyde ⇌ 2 H+ + NADPH + m-toluate | cytosol | 1.2.1.28 | - | -
3-hydroxybenzaldehyde:NAD+ oxidoreductase | H2O + NAD + 3-Hydroxybenzaldehyde ⇌ 2 H+ + NADH + 3-Hydroxybenzoate | cytosol | 1.2.1.28 | - | -

Subsystem: D-phenylglycine degradation